One subsystem of iMT1026 (desmondlun/MOST), a genome-scale metabolic model of an organism or community that the file does not name: 39 reactions.

1. Glucose transport into ER
   D-Glucose [cytosol] <-> D-Glucose [endoplasmic Reticulum]

2. (GlcNAc)2(Man)5(PP-Dol)1 Transport, ER
   (alpha-D-Mannosyl)4-beta-D-mannosyl-diacetylchitobiosyldiphosphodolichol [cytosol] <-> (alpha-D-Mannosyl)4-beta-D-mannosyl-diacetylchitobiosyldiphosphodolichol [endoplasmic Reticulum]

3. mannose efflux from endoplasmic reticulum
   D-Mannose [endoplasmic Reticulum] -> D-Mannose [cytosol]

4. Sphingosine transport, ER
   sphingosine 1-phosphate [cytosol] <-> sphingosine 1-phosphate [endoplasmic Reticulum]

5. NADH transport into ER
   NADH [cytosol] <-> NADH [endoplasmic Reticulum]

6. NAD transport into ER
   NAD+ [cytosol] <-> NAD+ [endoplasmic Reticulum]

7. NADPH transport into ER
   NADPH [cytosol] <-> NADPH [endoplasmic Reticulum]

8. NADP transport into ER
   NADP [cytosol] <-> NADP [endoplasmic Reticulum]

9. D-glucosaminylphosphatidylinositol flipping to ER
   D-glucosaminylphosphatidylinositol [cytosol] -> D-glucosaminylphosphatidylinositol [endoplasmic Reticulum]

10. Diacylglycerol transport into ER
   1,2-Diacylglycerol, yeast-specific [cytosol] <-> 1,2-Diacylglycerol, yeast-specific [endoplasmic Reticulum]

11. Phosphatidylethanolamine transport into ER
   phosphatidylethanolamine, yeast-specific [cytosol] <-> phosphatidylethanolamine, yeast-specific [endoplasmic Reticulum]

12. Phosphatidate transport into ER
   Phosphatidate, yeast-specific [cytosol] <-> Phosphatidate, yeast-specific [endoplasmic Reticulum]

13. Dolichol transport, ER
   Dolichol [cytosol] <-> Dolichol [endoplasmic Reticulum]

14. dolichol phosphate endoplasmic reticular transport via proton symport
   H+ [cytosol] + Dolichyl phosphate [cytosol] <-> Dolichyl phosphate [endoplasmic Reticulum] + H+ [endoplasmic Reticulum]

15. mannan endoplasmic reticulum transport via diffusion
   Mannan [cytosol] <-> Mannan [endoplasmic Reticulum]

16. Pytosphingosine 1-phosphate transport into ER
   Phytosphingosine 1-phosphate [cytosol] -> Phytosphingosine 1-phosphate [endoplasmic Reticulum]

17. sph1p transport
   Sphinganine 1-phosphate [cytosol] -> Sphinganine 1-phosphate [endoplasmic Reticulum]

18. Ergosterol transport, ER
   Ergosterol [endoplasmic Reticulum] <-> Ergosterol [cytosol]

19. Ergosta-5,6,22,24,(28)-tetraen-3beta-ol endoplamic reticular transport
   Ergosta-5,7,22,24,(28)-tetraen-3beta-ol [cytosol] <-> Ergosta-5,7,22,24,(28)-tetraen-3beta-ol [endoplasmic Reticulum]

20. H2O endoplasmic reticulum transport
   H2O [cytosol] <-> H2O [endoplasmic Reticulum]

21. O2  transport, endoplasmic reticulum
   Oxygen [cytosol] <-> Oxygen [endoplasmic Reticulum]

22. Squalene-2,3-epoxide endoplamic reticular transport
   (S)-2,3-Epoxysqualene [endoplasmic Reticulum] <-> (S)-2,3-Epoxysqualene [cytosol]

23. squalene endoplamic reticular transport
   Squalene [cytosol] <-> Squalene [endoplasmic Reticulum]

24. COA transporter, endoplasmic reticulum
   CoA [endoplasmic Reticulum] <-> CoA [cytosol]

25. Palmitoyl-CoA transport
   Palmitoyl-CoA [cytosol] <-> Palmitoyl-CoA [endoplasmic Reticulum]

26. Acetate transport into ER
   Acetate [endoplasmic Reticulum] <-> Acetate [cytosol]

27. phosphate ER transport via symport
   Phosphate [endoplasmic Reticulum] + H+ [endoplasmic Reticulum] <-> H+ [cytosol] + Phosphate [cytosol]

28. ATP transport into ER via diffusion
   ATP [cytosol] <-> ATP [endoplasmic Reticulum]

29. ADP transport into ER via diffusion
   ADP [cytosol] <-> ADP [endoplasmic Reticulum]

30. Phosphatidylinositol transport into ER
   phosphatidyl-1D-myo-inositol, yeast-specific [endoplasmic Reticulum] <-> phosphatidyl-1D-myo-inositol, yeast-specific [cytosol]

31. CDP tranport into peroxisomes via diffusion
   CDP [endoplasmic Reticulum] <-> CDP [cytosol]

32. UDP-D-glucose transport to ER
   UDP-glucose [cytosol] <-> UDP-glucose [endoplasmic Reticulum]

33. CTP transport into ER via diffusion
   CTP [cytosol] <-> CTP [endoplasmic Reticulum]

34. ADP-ATP ER transport
   ATP [cytosol] + ADP [endoplasmic Reticulum] <-> ADP [cytosol] + ATP [endoplasmic Reticulum]

35. GDP-D-Mannose transport into ER
   GDP-D-mannose [cytosol] <-> GDP-D-mannose [endoplasmic Reticulum]

36. h2o2 transport (diffusion)
   H2O2 [endoplasmic Reticulum] <-> H2O2 [cytosol]

37. L-Cystine ER transport
   L-Cystine [endoplasmic Reticulum] <-> L-Cystine [cytosol]

38. UMP transport
   UMP [endoplasmic Reticulum] -> UMP [cytosol]

39. H+ transport to ER
   H+ [cytosol] <-> H+ [endoplasmic Reticulum]

Subsystem: Transport, ER